workspaceFinalTests12thSep (franciscozorrilla/Chalmers-iGEM2018): Biopterin metabolism
Organism: an organism or community that the file does not name
17 reactions and 10 genes.

1. HMR_4160, EC 3.5.4.16
   GTP + H2O => 6-[(1S,2R)-1,2-dihydroxy-3-triphosphooxypropyl]-7,8-dihydropterin + formate  (system)
   Genes: GCH1

2. HMR_4163, EC 4.2.3.12
   6-[(1S,2R)-1,2-dihydroxy-3-triphosphooxypropyl]-7,8-dihydropterin => 6-pyruvoyltetrahydropterin + triphosphate  (system)
   Genes: PTS

3. HMR_4165, EC 1.1.1.153
   6-pyruvoyltetrahydropterin + 2 H+ + 2 NADPH <=> 2 NADP+ + tetrahydrobiopterin  (system)
   Genes: SPR

4. HMR_4523, EC 1.5.1.34
   dihydrobiopterin + H+ + NADPH <=> NADP+ + tetrahydrobiopterin  (system)
   Genes: QDPR

5. HMR_4166, EC 1.1.1.153, 1.1.1.220
   6-pyruvoyltetrahydropterin + H+ + NADPH => 6-lactoyl-5,6,7,8-tetrahydropterin + NADP+  (system)
   Genes: SPR

6. HMR_4167, EC 1.1.1.153
   6-lactoyl-5,6,7,8-tetrahydropterin + H+ + NADPH => NADP+ + tetrahydrobiopterin  (system)
   Genes: SPR

7. HMR_8739, EC 1.1.1.153
   6-pyruvoyltetrahydropterin + 2 H+ + 2 NADPH => 2 NADP+ + tetrahydrobiopterin  (system)
   Genes: SPR

8. 2-Amino-4-Hydroxy-6- (Erythro-1, 2, 3-Trihydroxypropyl) Dihydropteridine Triphosphate Phosphohydrolase (Alkaline Optimum), EC 3.1.3.1
   6-[(1S,2R)-1,2-dihydroxy-3-triphosphooxypropyl]-7,8-dihydropterin + 3 H2O => dihydroneopterin + 3 Pi  (system)
   Genes: ALPL or ALPP or ALPPL2 or ALPI

9. HMR_4817, EC 3.5.4.16
   2,5-diamino-6-(5-triphosphoryl-3,4-trihydroxy-2-oxopentyl)-amino-4-oxopyrimidine <=> 6-[(1S,2R)-1,2-dihydroxy-3-triphosphooxypropyl]-7,8-dihydropterin + H2O  (system)
   Genes: GCH1

10. HMR_4833, EC 3.5.4.16
   2,5-diaminopyrimidine nucleoside triphosphate + formate <=> formamidopyrimidine nucleoside triphosphate + H2O  (system)
   Genes: GCH1

11. HMR_4169, EC 3.5.4.16
   GTP + H2O => formamidopyrimidine nucleoside triphosphate  (system)
   Genes: GCH1

12. HMR_4539, EC 4.2.1.96
   4alpha-hydroxytetrahydrobiopterin <=> H2O + O2-4a-cyclic-tetrahydrobiopterin  (system)
   Genes: PCBD2 or PCBD1

13. HMR_4541, EC 4.2.1.96
   O2-4a-cyclic-tetrahydrobiopterin <=> quinonoid dihydrobiopterin  (system)
   Genes: PCBD2 or PCBD1

14. HMR_4543, EC 4.2.1.96
   4alpha-hydroxytetrahydrobiopterin <=> H2O + quinonoid dihydrobiopterin  (system)
   Genes: PCBD2 or PCBD1

15. HMR_4835, EC 3.5.4.16
   2,5-diamino-6-(5-triphosphoryl-3,4-trihydroxy-2-oxopentyl)-amino-4-oxopyrimidine <=> 2,5-diaminopyrimidine nucleoside triphosphate  (system)
   Genes: GCH1

16. HMR_8538, EC 4.2.1.96
   4alpha-hydroxytetrahydrobiopterin => dihydrobiopterin + H2O  (system)
   Genes: PCBD2 or PCBD1

17. HMR_8740
   5-methyl-THF + dihydrobiopterin => 5,10-methylene-THF + tetrahydrobiopterin  (system)